One subsystem of PST_pao1_temp_biomass (gregmedlock/psy_recon), a genome-scale metabolic model of an organism or community that the file does not name: 3 reactions and 2 genes.
The model file names no subsystems; reactions are grouped by the subsystem or pathway that their identifiers have in BiGG, VMH, KEGG or MetaCyc, so a group may be only a fragment of its pathway.

reaction | equation | compartment | EC | gene rule | PMID
cellobiose glucohydrolase | H2O + CELB => 2 beta-D-Glucose | cytosol | 3.2.1.21 | PSPTO_4290 | -
cellobiose glucohydrolase | H2O + CELB => 2 D-Glucose | cytosol | 3.2.1.21, 3.2.1.74 | PSPTO_4290 | -
Maltose alpha-D-glucosylmutase | Maltose <=> TRHL | cytosol | 5.4.99.16 | PSPTO_2761 | -

Subsystem: Starch and sucrose metabolism